A KEGG organism pathway
Organism: Acetivibrio thermocellus DSM 1313 (Prokaryotes > Bacteria > Clostridia > Acetivibrio)
Genes are placed on KEGG's reference pathway by orthology. The organism may not use every step.

Reaction sequence 1:
(1) Acetyl-CoA <=> Acetyl phosphate. Acetyl-CoA + Orthophosphate <=> CoA + Acetyl phosphate (R00230, EC 2.3.1.8). Catalysed by phosphate acetyltransferase: Clo1313_1185.
(2) Acetyl phosphate <=> Acetate. ATP + Acetate <=> ADP + Acetyl phosphate (R00315, EC 2.7.2.1). Catalysed by acetate kinase: Clo1313_1186.

Reaction sequence 2 (genes listed for only part of it):
(1) Acetyl-CoA => Pyruvate. 2 Reduced ferredoxin + Acetyl-CoA + CO2 + 2 H+ <=> 2 Oxidized ferredoxin + Pyruvate + CoA (R01196, EC 1.2.7.1, 1.2.7.11). Catalysed by pyruvate ferredoxin oxidoreductase alpha subunit: Clo1313_0022, Clo1313_0384; pyruvate ferredoxin oxidoreductase beta subunit: Clo1313_0023, Clo1313_0385; pyruvate ferredoxin oxidoreductase delta subunit: Clo1313_0021, Clo1313_0383; pyruvate ferredoxin oxidoreductase gamma subunit: Clo1313_0020, Clo1313_0382; 2-oxoglutarate/2-oxoacid ferredoxin oxidoreductase subunit alpha: Clo1313_1354; 2-oxoglutarate/2-oxoacid ferredoxin oxidoreductase subunit beta: Clo1313_1355; pyruvate-ferredoxin/flavodoxin oxidoreductase: Clo1313_0673. Alternatively: Pyruvate + CoA + Oxidized flavodoxin <=> Acetyl-CoA + CO2 + Reduced flavodoxin (R10866, EC 1.2.8.1). Catalysed by pyruvate-ferredoxin/flavodoxin oxidoreductase: Clo1313_0673.
(2) Pyruvate => Phosphoenolpyruvate. ATP + Pyruvate + H2O <=> AMP + Phosphoenolpyruvate + Orthophosphate (R00199, EC 2.7.9.2). Catalysed by pyruvate, water dikinase: Clo1313_1005. Alternatively: ATP + Pyruvate + Orthophosphate <=> AMP + Phosphoenolpyruvate + Diphosphate (R00206, EC 2.7.9.1). Catalysed by pyruvate, orthophosphate dikinase: Clo1313_0949.
(3) Phosphoenolpyruvate => Oxaloacetate. Reaction R00345. No gene is listed for this step.
(4) Oxaloacetate => (S)-Malate. Reaction R00342. No gene is listed for this step.
(5) (S)-Malate <=> Fumarate. (S)-Malate <=> Fumarate + H2O (R01082, EC 4.2.1.2). Catalysed by fumarate hydratase subunit alpha: Clo1313_0640; fumarate hydratase subunit beta: Clo1313_0641.
(6) Fumarate <=> Succinate. Reaction R02164 or R00402. No gene is listed for this step.
(7) Succinate => Succinyl-CoA. Reaction R00405. No gene is listed for this step.
(8) Succinyl-CoA => 2-Oxoglutarate. 2 Reduced ferredoxin + Succinyl-CoA + CO2 + 2 H+ <=> 2 Oxidized ferredoxin + 2-Oxoglutarate + CoA (R01197, EC 1.2.7.11, 1.2.7.3). Catalysed by 2-oxoglutarate/2-oxoacid ferredoxin oxidoreductase subunit alpha: Clo1313_1354; 2-oxoglutarate/2-oxoacid ferredoxin oxidoreductase subunit beta: Clo1313_1355; 2-oxoglutarate ferredoxin oxidoreductase subunit delta: Clo1313_1353; 2-oxoglutarate ferredoxin oxidoreductase subunit gamma: Clo1313_1356.
(9) 2-Oxoglutarate => Isocitrate. Isocitrate + NADP+ <=> 2-Oxoglutarate + CO2 + NADPH + H+ (R00267, EC 1.1.1.42). Catalysed by isocitrate dehydrogenase: Clo1313_1944.
(10) Isocitrate => cis-Aconitate. Isocitrate <=> cis-Aconitate + H2O (R01900, EC 4.2.1.3). Catalysed by aconitate hydratase A / 2-methylisocitrate dehydratase: Clo1313_0709.
(11) cis-Aconitate => Citrate. Citrate <=> cis-Aconitate + H2O (R01325, EC 4.2.1.3). Catalysed by aconitate hydratase A / 2-methylisocitrate dehydratase: Clo1313_0709.
(12) Citrate => (3S)-Citryl-CoA. Reaction R01322. No gene is listed for this step.
(13) (3S)-Citryl-CoA => Oxaloacetate + Acetyl-CoA. Reaction R00354. No gene is listed for this step.

Reaction sequence 3 (genes listed for only part of it):
(1) CO2 => CO. CO + H2O + 2 Oxidized ferredoxin <=> CO2 + 2 Reduced ferredoxin + 2 H+ (R07157, EC 1.2.7.4). Catalysed by anaerobic carbon-monoxide dehydrogenase iron sulfur subunit: Clo1313_2034; anaerobic carbon-monoxide dehydrogenase catalytic subunit: Clo1313_0390.
(2) From the substrate of step 1: CO2 => Formate. Reaction R00134 or R12754. No gene is listed for this step.
(3) Formate + Tetrahydrofolate => 10-Formyltetrahydrofolate. Tetrahydrofolate + Formate + ATP <=> ADP + Orthophosphate + 10-Formyltetrahydrofolate (R00943, EC 6.3.4.3). Catalysed by formate--tetrahydrofolate ligase: Clo1313_0030.
(4) 10-Formyltetrahydrofolate => 5,10-Methenyltetrahydrofolate. 5,10-Methenyltetrahydrofolate + H2O <=> 10-Formyltetrahydrofolate + H+ (R01655, EC 3.5.4.9). Catalysed by methylenetetrahydrofolate dehydrogenase (NADP+) / methenyltetrahydrofolate cyclohydrolase: Clo1313_1120.
(5) 5,10-Methenyltetrahydrofolate => 5,10-Methylenetetrahydrofolate. 5,10-Methylenetetrahydrofolate + NADP+ <=> 5,10-Methenyltetrahydrofolate + NADPH (R01220, EC 1.5.1.5). Catalysed by methylenetetrahydrofolate dehydrogenase (NADP+) / methenyltetrahydrofolate cyclohydrolase: Clo1313_1120.
(6) 5,10-Methylenetetrahydrofolate => 5-Methyltetrahydrofolate. 5-Methyltetrahydrofolate + NAD+ <=> 5,10-Methylenetetrahydrofolate + NADH + H+ (R07168, EC 1.5.1.54). Catalysed by methylenetetrahydrofolate reductase (NADH): Clo1313_2132.
(7) CO + 5-Methyltetrahydrofolate => Tetrahydrofolate + Acetyl-CoA. Reaction R02289 then R08433 or R10243. No gene is listed for this step.

Further reactions:
  Acetate => Acetyl-CoA. ATP + Acetate + CoA <=> AMP + Diphosphate + Acetyl-CoA (R00235, EC 6.2.1.1). Catalysed by acetyl-CoA synthetase: Clo1313_1686.

This pathway is Carbon fixation pathways in prokaryotes - Acetivibrio thermocellus DSM 1313.
KEGG pathway ctx00720
Class: Metabolism > Energy metabolism

Carbon fixation is an important pathway for autotrophs living in various environments. Plants and cyanobacteria fix CO2 as organic compounds using solar energy mainly by the reductive pentose phosphate cycle (also called Calvin cycle, Calvin-Benson cycle, or Calvin-Benson-Bassham cycle). There are, at least, five additional carbon fixation pathways known to exist in autotrophic bacteria and archaea, which differ in reducing compounds, energy source, and oxygen sensitivity of enzymes. (i) The reductive citric acid cycle (Arnon-Buchanan cycle) is found in microaerophiles and anaerobes, such as green sulfur bacteria. In one complete turn of this cycle, four molecules of CO2 are fixed by the enzymes that are sensitive to oxygen, resulting in the production of one molecule of oxaloacetate, which is itself an intermediate of the cycle. (ii) The reductive acetyl-CoA pathway (Wood-Ljungdahl pathway) is found in strictly anaerobic bacteria and archaea (Proteobacteria, Planctomycetes, Spirochaetes, and Euryarchaeota), some of which are methane-forming. A bifunctional enzyme, carbon monoxide dehydrogenase/acetyl-CoA synthase, catalyzes the reactions from CO2 to CO and from CO2 to a methyl group, and then to generate acetyl-CoA. (iii) The 3-hydroxypropionate bicycle is found in some green non-sulphur bacteria of the family Chloroflexaceae. In one complete turn of this bicycle, three molecules of bicarbonate are converted into one molecule of pyruvate. In addition, this bicycle provides the secondary benefit of useful intermediates for biosynthesis: acetyl-CoA, glyoxylate, and succinyl-CoA. (iv) The hydroxypropionate-hydroxybutyrate cycle is found in aerobic Crenarchaeota, Acidianus, Metallosphaera, and Sulfolobales. Some of the intermediates and the carboxylation reactions are the same as in the 3-hydroxypropionate bicycle. One complete turn of this cycle generates two molecules of acetyl-CoA, one of which is reutilized in the the cycle and the other is removed for cell material biosynthesis. (v) The dicarboxylate-hydroxybutyrate cycle was named after its intermediates: succinate (a kind of dicarboxylate) and hydroxybutyrate. This cycle has been found only in Ignicoccus hospitals, a strictly anaerobic hyperthermophilic archaea. Recent genome study suggests that this cycle may exist in Desulfurococcales (to which Ignicoccus belongs) and Thermoproteales (a taxon close to the origin of archaea). The first half of the cycle, from acetyl-CoA to succinate-CoA, corresponds to the reductive citric acid cycle and the latter half of the cycle, from succinate-CoA to two molecules of acetyl-CoA, corresponds to the hydroxypropionate-hydroxybutyrate cycle.

Modules complete in this genome:
  Phosphate acetyltransferase-acetate kinase pathway, acetyl-CoA => acetate (M00579)
